Alternate Carbon Metabolism in an organism or community that the file does not name
Subsystem of SRR9275011.asm1 (Gibbons-Lab/2021_microbiome_course_data), a genome-scale metabolic model of an organism or community that the file does not name. It holds 109 reactions and 77 genes.
The model file names no subsystems; reactions are grouped by the subsystem or pathway that their identifiers have in BiGG, VMH, KEGG or MetaCyc, so a group may be only a fragment of its pathway.

reaction | equation | compartment | EC | gene rule | PMID
12PPDt: S-Propane-1,2-diol facilitated transport | (S)-Propane-1,2-diol [extracellular space] ⇌ (S)-Propane-1,2-diol [cytosol] | several | - | k141_5_3 | -
LCARS: Lacaldehyde reductase (S-propane-1,2-diol forming) | H+ + L-Lactaldehyde + NADH ⇌ (S)-Propane-1,2-diol + NAD+ | cytosol | 1.1.1.77 | k141_69_110 or k141_69_13 or k141_79_186 | -
2DDARAA: 2-dehydro-3-deoxy-D-arabinonate Aldolase | 2-dehydro-3-deoxy-D-arabinonate ⇌ Glycolaldehyde + Pyruvate | cytosol | - | k141_88_12 | -
2DGLCNRx: 2-dehydro-D-gluconate reductase (NADH) | 2-Dehydro-D-gluconate + H+ + NADH → D-Gluconate + NAD+ | cytosol | - | k141_84_4 | -
5DKGR: 5-keto-D-gluconate 5-reductase | D-Gluconate + NAD+ ⇌ 5-Dehydro-D-gluconate + H+ + NADH | cytosol | - | k141_92_43 | -
5DGLCNR: 5-dehydro-D-gluconate reductase | 5-Dehydro-D-gluconate + H+ + NADPH → D-Gluconate + NADP+ | cytosol | 1.1.1.69 | k141_92_43 | -
GNK: Gluconokinase | ATP + D-Gluconate → 6-Phospho-D-gluconate + ADP + H+ | cytosol | 2.7.1.12 | k141_76_50 or k141_79_36 | -
GNP: Phosphogluconate phosphatase | 6-Phospho-D-gluconate + H2O → D-Gluconate + Phosphate | cytosol | - | k141_64_54 | -
IDOND: L-idonate 5-dehydrogenase | 5-Dehydro-D-gluconate + H+ + NADH ⇌ L-Idonate + NAD+ | cytosol | 1.1.1.264, 1.1.1.366 | - | -
2DGLCNRy: 2-dehydro-D-gluconate reductase (NADPH) | 2-Dehydro-D-gluconate + H+ + NADPH → D-Gluconate + NADP+ | cytosol | 1.1.1.215 | k141_84_4 | -
ACM6PH: N-acetylmuramate 6-phosphate hydrolase | N-acetylmuramate 6-phosphate + H2O → N-Acetyl-D-glucosamine 6-phosphate + D-Lactate | cytosol | 4.2.1.126 | - | -
AGDC: N-acetylglucosamine-6-phosphate deacetylase | N-Acetyl-D-glucosamine 6-phosphate + H2O → Acetate + D-Glucosamine 6-phosphate | cytosol | 3.5.1.25 | k141_32_56 | -
G6PDA: Glucosamine-6-phosphate deaminase | D-Glucosamine 6-phosphate + H2O → D-Fructose 6-phosphate + Ammonium | cytosol | 3.5.99.6 | k141_32_55 | -
F6PP: D-fructose 6-phosphate phosphatase | D-Fructose 6-phosphate + H2O → D-Fructose + Phosphate | cytosol | - | k141_33_17 or k141_37_39 | -
HEX7: Hexokinase (D-fructose:ATP) | ATP + D-Fructose → ADP + D-Fructose 6-phosphate + H+ | cytosol | 2.7.1.1, 2.7.1.4 | k141_27_2 or k141_32_51 or k141_32_53 or k141_69_129 | -
M1PD: Mannitol-1-phosphate 5-dehydrogenase | D-Mannitol 1-phosphate + NAD+ ⇌ D-Fructose 6-phosphate + H+ + NADH | cytosol | 1.1.1.17 | - | -
MAN6PI: Mannose-6-phosphate isomerase | D-Mannose 6-phosphate ⇌ D-Fructose 6-phosphate | cytosol | 5.3.1.8 | k141_0_9 or k141_33_15 | -
SBTPD: Sorbitol-6-phosphate dehydrogenase | NAD+ + D-Sorbitol 6-phosphate ⇌ D-Fructose 6-phosphate + H+ + NADH | cytosol | 1.1.1.140 | - | -
XYLI2: Xylose isomerase | D-Glucose ⇌ D-Fructose | cytosol | 5.3.1.5 | k141_18_4 | -
AMANAPEr: N-acetylmannosamine 6-phosphate epimerase | N-Acetyl-D-mannosamine 6-phosphate ⇌ N-Acetyl-D-glucosamine 6-phosphate | cytosol | 5.1.3.9 | - | -
ACNML: N-Acetylneuraminate lyase | N-Acetylneuraminate → N-Acetyl-D-mannosamine + Pyruvate | cytosol | 4.1.3.3 | k141_79_117 | -
AMANK: N-acetyl-D-mannosamine kinase | N-Acetyl-D-mannosamine + ATP → N-Acetyl-D-mannosamine 6-phosphate + ADP + H+ | cytosol | 2.7.1.60 | k141_11_13 or k141_69_127 | -
ADNUC: Adenosine hydrolase | Adenosine + H2O → Adenine + D-Ribose | cytosol | 3.2.2.1, 3.2.2.7, 3.2.2.8 | k141_15_1 or k141_24_20 | -
RBK: Ribokinase | ATP + D-Ribose → ADP + H+ + Alpha-D-Ribose 5-phosphate | cytosol | 2.7.1.15 | k141_27_2 or k141_48_10 | -
PPM: Phosphopentomutase | Alpha-D-Ribose 1-phosphate ⇌ Alpha-D-Ribose 5-phosphate | cytosol | 5.4.2.2, 5.4.2.7 | k141_69_68 or k141_79_123 | -
R5PP: Ribose 5-phosphate phosphatase | H2O + Alpha-D-Ribose 5-phosphate → Phosphate + D-Ribose | cytosol | - | k141_33_17 or k141_37_39 | -
ALCD1: Alcohol dehydrogenase (methanol) | Methanol + NAD+ ⇌ Formaldehyde + H+ + NADH | cytosol | 1.1.1.244 | k141_69_110 or k141_69_13 | -
ALCD4: Alcohol dehydrogenase (butanol) | Butanol + NAD+ ⇌ Butanal + H+ + NADH | cytosol | 1.1.1.- | k141_69_110 or k141_69_17 | -
ALDD4: Aldehyde dehydrogenase (butanal, NAD) | Butanal + H2O + NAD+ → Butyrate (n-C4:0) + 2 H+ + NADH | cytosol | - | k141_79_186 | -
ALDD19xr: Aldehyde dehydrogenase (phenylacetaldehyde, NAD) | H2O + NAD+ + Phenylacetaldehyde ⇌ 2 H+ + NADH + Phenylacetic acid | cytosol | 1.2.1.39, 1.2.1.5 | k141_79_186 | -
ARAI: L-arabinose isomerase | L-Arabinose ⇌ L-Ribulose | cytosol | 5.3.1.4, 5.3.1.5 | k141_79_38 | -
RBK_L1: L-ribulokinase (L-ribulose) | ATP + L-Ribulose → ADP + H+ + L-Ribulose 5-phosphate | cytosol | 2.7.1.16 | k141_32_2 or k141_79_36 | -
RBP4E: L-ribulose-phosphate 4-epimerase | L-Ribulose 5-phosphate ⇌ D-Xylulose 5-phosphate | cytosol | 5.1.3.4 | k141_6_8 or k141_79_37 | -
ASCBPL: L-ascorbate 6-phosphate lactonase | L-ascorbate-6-phosphate + H2O → 3-keto-L-gulonate-6-phosphate + H+ | cytosol | 3.1.1.- | - | -
KG6PDC: 3-keto-L-gulonate 6-phosphate decarboxylase | 3-keto-L-gulonate-6-phosphate + H+ → CO2 + L-Xylulose 5-phosphate | cytosol | 4.1.1.85 | - | -
X5PL3E: L-xylulose 5-phosphate 3-epimerase | L-Xylulose 5-phosphate → L-Ribulose 5-phosphate | cytosol | 5.-.-.-, 5.1.3.22 | - | -
BGLA1: 6-phospho-beta-glucosidase | 6-Phospho-beta-D-glucosyl-(1,4)-D-glucose + H2O → D-Glucose 6-phosphate + D-Glucose | cytosol | - | - | -
PGMT: Phosphoglucomutase | D-Glucose 1-phosphate ⇌ D-Glucose 6-phosphate | cytosol | 5.4.2.2, 5.4.2.5, 5.4.2.8 | k141_64_54 or k141_69_68 or k141_79_123 | -
CDGUNPD: 3,5-cyclic-nucleotide phosphodiesterase | Cyclic diguanosine monophosphate + H2O → 5-Phosphoguanylyl(3->5)guanosine + H+ | cytosol | - | k141_84_36 | -
CYTDH: Cytidine hydrolase | Cytidine + H2O → Cytosine + D-Ribose | cytosol | 3.2.2.3, 3.2.2.8 | k141_24_20 | -
DC6PH: Diacetylchitobiose-6-phosphate hydrolase | Diacetylchitobiose-6-phosphate + H2O → N-Acetyl-D-glucosamine 6-phosphate + N-Acetyl-D-glucosamine | cytosol | - | - | -
DKGLCNR1: 2,5-diketo-D-gluconate reductase | 2,5-diketo-D-gluconate + H+ + NADPH → 2-Dehydro-L-gulonate + NADP+ | cytosol | - | k141_32_1 or k141_69_137 or k141_79_53 | -
2DGULRx: 2-dehydro-L-gulonate reductase (NADH) | 2-Dehydro-L-gulonate + H+ + NADH → L-Idonate + NAD+ | cytosol | - | k141_84_4 | -
2DGULRy: 2-dehydro-L-gulonate reductase (NADPH) | 2-Dehydro-L-gulonate + H+ + NADPH → L-Idonate + NADP+ | cytosol | - | k141_84_4 | -
DKGLCNR2x: 2,5-diketo-D-gluconate reductase (NADH) | 2,5-diketo-D-gluconate + H+ + NADH → 5-Dehydro-D-gluconate + NAD+ | cytosol | - | k141_84_4 | -
DKGLCNR2y: 2,5-diketo-D-gluconate reductase (NADPH) | 2,5-diketo-D-gluconate + H+ + NADPH → 5-Dehydro-D-gluconate + NADP+ | cytosol | 1.1.1.215 | k141_84_4 | -
DRBK: Deoxyribokinase | ATP + Deoxyribose → 2-Deoxy-D-ribose 5-phosphate + ADP + H+ | cytosol | 2.7.1.15 | k141_27_2 or k141_48_10 | -
DRPA: Deoxyribose-phosphate aldolase | 2-Deoxy-D-ribose 5-phosphate → Acetaldehyde + Glyceraldehyde 3-phosphate | cytosol | 4.1.2.4 | - | -
ALDD2x: Aldehyde dehydrogenase (acetaldehyde, NAD) | Acetaldehyde + H2O + NAD+ → Acetate + 2 H+ + NADH | cytosol | 1.2.1.3, 1.2.1.5 | k141_79_186 | -
ALDD2y: Aldehyde dehydrogenase (acetaldehyde, NADP) | Acetaldehyde + H2O + NADP+ → Acetate + 2 H+ + NADPH | cytosol | 1.2.1.-, 1.2.1.4, 1.2.1.5 | k141_79_186 | -
GAPP: Glyceraldehyde-3-phosphate phosphatase | Glyceraldehyde 3-phosphate + H2O → D-Glyceraldehyde + Phosphate | cytosol | - | k141_37_39 | -
ALCD19: Alcohol dehydrogenase (glycerol) | D-Glyceraldehyde + H+ + NADH ⇌ Glycerol + NAD+ | cytosol | 1.1.1.21, 1.1.1.72 | k141_49_12 or k141_69_110 or k141_69_13 or k141_69_17 | -
GLYK: Glycerol kinase | ATP + Glycerol → ADP + Glycerol 3-phosphate + H+ | cytosol | 2.7.1.30 | k141_32_2 | -
G3PD2: Glycerol-3-phosphate dehydrogenase (NADP) | Glycerol 3-phosphate + NADP+ ⇌ Dihydroxyacetone phosphate + H+ + NADPH | cytosol | 1.1.1.94 | k141_50_19 | -
ALKP: Alkaline phosphatase | Dihydroxyacetone phosphate + H2O → Dihydroxyacetone + Phosphate | cytosol | 3.1.3.1, 3.1.3.2 | k141_84_61 | -
DHAPT: Dihydroxyacetone phosphotransferase | Dihydroxyacetone + Phosphoenolpyruvate → Dihydroxyacetone phosphate + Pyruvate | cytosol | 2.7.1.121 | k141_5_2 or (k141_5_1 and k141_5_2) | -
FCLPA: L-fuculose 1-phosphate aldolase | L-Fuculose 1-phosphate ⇌ Dihydroxyacetone phosphate + L-Lactaldehyde | cytosol | 4.1.2.17 | k141_79_37 | -
LCADi: Lactaldehyde dehydrogenase | H2O + L-Lactaldehyde + NAD+ → 2 H+ + L-Lactate + NADH | cytosol | 1.2.1.22 | k141_79_186 | -
G3PT: Glycerol-3-phosphatase | Glycerol 3-phosphate + H2O → Glycerol + Phosphate | cytosol | 3.1.3.2, 3.1.3.21 | k141_37_31 | -
F1PP: D-fructose 1-phosphate phosphatase | D-Fructose 1-phosphate + H2O → D-Fructose + Phosphate | cytosol | - | k141_33_17 or k141_37_39 | -
FFSD: Beta-fructofuranosidase | H2O + Sucrose 6-phosphate → D-Fructose + D-Glucose 6-phosphate | cytosol | 3.2.1.26 | k141_24_23 | -
GALS3: A-galactosidase (melibiose) | H2O + Melibiose → D-Galactose + D-Glucose | cytosol | 3.2.1.22 | k141_58_7 | -
GALKr: Galactokinase | ATP + D-Galactose ⇌ ADP + Alpha-D-Galactose 1-phosphate + H+ | cytosol | 2.7.1.6 | k141_79_96 | -
UGLT: UDPglucose--hexose-1-phosphate uridylyltransferase | Alpha-D-Galactose 1-phosphate + UDPglucose ⇌ D-Glucose 1-phosphate + UDPgalactose | cytosol | 2.7.7.12 | k141_79_95 | -
MLTP1: Maltodextrin phosphorylase (maltopentaose) | Maltopentaose + Phosphate ⇌ D-Glucose 1-phosphate + Maltotetraose | cytosol | 2.4.1.1 | k141_76_33 | -
MLTP2: Maltodextrin phosphorylase (maltohexaose) | Maltohexaose + Phosphate ⇌ D-Glucose 1-phosphate + Maltopentaose | cytosol | 2.4.1.1 | k141_76_33 | -
MLTP3: Maltodextrin phosphorylase (maltoheptaose) | Maltoheptaose + Phosphate ⇌ D-Glucose 1-phosphate + Maltohexaose | cytosol | 2.4.1.1 | k141_76_33 | -
AMALT4: Amylomaltase (maltohexaose) | Maltose + Maltohexaose → D-Glucose + Maltoheptaose | cytosol | 2.4.1.25 | k141_64_69 or k141_69_5 | -
MLTG5: Maltodextrin glucosidase (maltoheptaose) | H2O + Maltoheptaose → D-Glucose + Maltohexaose | cytosol | 3.2.1.20 | k141_42_23 or k141_58_13 | -
MLTG4: Maltodextrin glucosidase (maltohexaose) | H2O + Maltohexaose → D-Glucose + Maltopentaose | cytosol | 3.2.1.20 | k141_42_23 or k141_58_13 | -
AMALT3: Amylomaltase (maltopentaose) | Maltose + Maltopentaose → D-Glucose + Maltohexaose | cytosol | 2.4.1.25 | k141_64_69 or k141_69_5 | -
MLTG3: Maltodextrin glucosidase (maltopentaose) | H2O + Maltopentaose → D-Glucose + Maltotetraose | cytosol | 3.2.1.20, 3.2.1.74 | k141_42_23 or k141_58_13 | -
AMALT2: Amylomaltase (maltotetraose) | Maltose + Maltotetraose → D-Glucose + Maltopentaose | cytosol | 2.4.1.25 | k141_64_69 or k141_69_5 | -
MLTG2: Maltodextrin glucosidase (maltotetraose) | H2O + Maltotetraose → D-Glucose + Maltotriose | cytosol | - | k141_42_23 or k141_58_13 | -
AMALT1: Amylomaltase (maltotriose) | Maltose + Maltotriose → D-Glucose + Maltotetraose | cytosol | 2.4.1.25 | k141_64_69 or k141_69_5 | -
MLTG1: Maltodextrin glucosidase (maltotriose) | H2O + Maltotriose → D-Glucose + Maltose | cytosol | 3.2.1.20 | k141_31_27 or k141_42_23 or k141_58_13 | -
MTI: Maltose trehalose isomerase | Trehalose ⇌ Maltose | cytosol | 5.4.99.16 | k141_58_13 or k141_64_71 | -
UDPG4E: UDPglucose 4-epimerase | UDPglucose ⇌ UDPgalactose | cytosol | 5.1.3.2 | k141_69_108 or k141_69_81 | -
GLTPD: Galactitol-1-phosphate dehydrogenase | Galactitol 1-phosphate + NAD+ ⇌ H+ + NADH + D-Tagatose 6-phosphate | cytosol | 1.1.1.251 | k141_49_12 or k141_69_9 | -
HADPCOADH3: 3-hydroxyadipyl-CoA dehydrogenase (NAD+) | (3S)-3-Hydroxyadipyl-CoA + NAD+ ⇌ H+ + NADH + 3-Oxoadipyl-CoA | cytosol | 1.1.1.157, 1.1.1.35 | k141_31_26 | -
HPYRRx: Hydroxypyruvate reductase (NADH) | H+ + Hydroxypyruvate + NADH → (R)-Glycerate + NAD+ | cytosol | 1.1.1.26, 1.1.1.29, 1.1.1.81 | k141_32_17 or k141_32_22 or k141_84_4 | -
HPYRRy: Hydroxypyruvate reductase (NADPH) | H+ + Hydroxypyruvate + NADPH → (R)-Glycerate + NADP+ | cytosol | 1.1.1.79, 1.1.1.81 | k141_32_22 or k141_84_4 | -
HXCT: Acetyl-CoA:hexanoate-CoA transferase | Acetyl-CoA + Hexanoate (n-C6:0) → Acetate + Hexanoyl-CoA (n-C6:0CoA) | cytosol | 2.8.3.8 | - | -
LACZ: B-galactosidase | H2O + Lactose → D-Galactose + D-Glucose | cytosol | 3.2.1.108, 3.2.1.23 | k141_3_5 or k141_68_24 or k141_79_141 | -
LACZpp: B-galactosidase | H2O + Lactose → D-Galactose + D-Glucose | periplasm | 3.2.1.108, 3.2.1.23 | k141_28_23 or k141_3_8 | -
MALDDH: Malate decarboxylating oxidoreductase (decarboxylating) | D-Malate + NAD+ → CO2 + NADH + Pyruvate | cytosol | 1.1.1.83 | k141_79_88 | -
MBCOAi: 3-Methylbutanoyl-CoA:(acceptor) 2,3-oxidoreductase | FAD + Isovaleryl-CoA ⇌ 3-Methylbut-2-enoyl-CoA + FADH2 | cytosol | 1.3.8.4, 1.3.8.7, 1.3.99.10 | - | -
MCITD: 2-methylcitrate dehydratase | 2-Methylcitrate → Cis-2-Methylaconitate + H2O | cytosol | 4.2.1.79 | - | -
MICITDr: 2-methylisocitrate dehydratase | Cis-2-Methylaconitate + H2O ⇌ Methylisocitrate | cytosol | 4.2.1.99 | k141_55_15 | -
MMCD: Methylmalonyl-CoA decarboxylase | H+ + (S)-Methylmalonyl-CoA → CO2 + Propanoyl-CoA | cytosol | 4.1.1.41, 4.1.1.9 | k141_29_8 | -
PTA2: Phosphate acetyltransferase | Phosphate + Propanoyl-CoA → CoA + Propanoyl phosphate | cytosol | 2.3.1.222, 2.3.1.8 | k141_68_30 | -
PPAKr: Propionate kinase | ADP + Propanoyl phosphate ⇌ ATP + Propionate (n-C3:0) | cytosol | 2.7.2.15 | k141_68_29 | -
OBTFL: 2-Oxobutanoate formate lyase | 2-Oxobutanoate + CoA → Formate + Propanoyl-CoA | cytosol | 2.3.1.54 | k141_52_15 or (k141_52_15 and k141_52_16) | -
OXCDC: Oxalyl-CoA decarboxylase | H+ + Oxalyl-CoA → CO2 + Formyl-CoA(4-) | cytosol | 4.1.1.8 | - | -
PGLYCP: Phosphoglycolate phosphatase | 2-Phosphoglycolate + H2O → Glycolate + Phosphate | cytosol | 3.1.3.18 | k141_37_39 or k141_64_54 | -
PMANM: Phosphomannomutase | D-Mannose 1-phosphate ⇌ D-Mannose 6-phosphate | cytosol | 5.4.2.8 | k141_38_38 or k141_69_68 or k141_79_123 | -
MN6PP: Mannose 6-phosphate phosphatase | H2O + D-Mannose 6-phosphate → D-Mannose + Phosphate | cytosol | - | k141_33_17 or k141_37_39 | -
HEX4: Hexokinase (D-mannose:ATP) | ATP + D-Mannose → ADP + H+ + D-Mannose 6-phosphate | cytosol | 2.7.1.1, 2.7.1.7 | k141_32_53 or k141_69_127 | -
PPDOy: Propane-1,2-diol:NADP+ 1-oxidoreductase | H+ + D-Lactaldehyde + NADPH → (R)-Propane-1,2-diol + NADP+ | cytosol | 1.1.1 | k141_32_1 | -
RU5PP: Ribulose-5-Phosphate Phosphatase | H2O + D-Ribulose 5-phosphate → Phosphate + D-Ribulose | cytosol | - | k141_37_39 | -
SUCR: Sucrose hydrolyzing enzyme | H2O + Sucrose → D-Fructose + D-Glucose | cytosol | 2.4.1.10, 2.4.1.4, 2.4.1.9, 3.2.1.10, 3.2.1.20, 3.2.1.26, 3.2.1.48 | k141_24_23 or k141_58_13 | -
TRE6PH: Trehalose-6-phosphate hydrolase | H2O + Alpha,alpha'-Trehalose 6-phosphate → D-Glucose 6-phosphate + D-Glucose | cytosol | 3.2.1.122, 3.2.1.93 | k141_58_13 | -
URIH: Uridine hydrolase | H2O + Uridine → D-Ribose + Uracil | cytosol | 3.2.2.3 | k141_24_20 | -
XYLI1: Xylose isomerase | D-Xylose ⇌ D-Xylulose | cytosol | 5.3.1.5 | k141_18_4 | -
XYLK: Xylulokinase | ATP + D-Xylulose → ADP + H+ + D-Xylulose 5-phosphate | cytosol | 2.7.1.17 | k141_11_12 or k141_32_2 or k141_79_36 | -
GGGABADr: Gamma-glutamyl-gamma aminobutyric acid dehydrogenase | Gamma-glutamyl-gamma-butyraldehyde + H2O + NADP+ ⇌ Gamma-glutamyl-gamma aminobutyric acid + 2 H+ + NADPH | cytosol | 1.2.1.- | - | -
GGGABAH: Gamma-glutamyl-gamma-aminobutyric acid hydrolase | Gamma-glutamyl-gamma aminobutyric acid + H2O → 4-Aminobutanoate + L-Glutamate | cytosol | 3.5.1.94 | k141_79_39 | -
GGPTRCS: Gamma glutamyl putrescine synthase | ATP + L-Glutamate + Putrescine → ADP + Gamma-glutamyl-putrescine + H+ + Phosphate | cytosol | 6.3.1.11 | k141_32_11 | -
GGPTRCO: Gamma glutamyl putrescine oxidase | Gamma-glutamyl-putrescine + H2O + O2 → Gamma-glutamyl-gamma-butyraldehyde + Hydrogen peroxide + Ammonium | cytosol | - | - | -